SRR9274992.asm1 (Gibbons-Lab/2021_microbiome_course_data): Murein Biosynthesis
Organism: an organism or community that the file does not name
5 reactions and 4 genes.
The model file names no subsystems; reactions are grouped by the subsystem or pathway that their identifiers have in BiGG, VMH, KEGG or MetaCyc, so a group may be only a fragment of its pathway.

1. Murein D,D-carboxypeptidase (murein5p3p) (periplasm), EC 3.4.16.4
   H2O + Two linked disacharide pentapeptide and tripeptide murein units (uncrosslinked, middle of chain) -> D-Alanine + Two linked disacharide tetrapeptide and tripeptide murein units (uncrosslinked, middle of chain)  (periplasm)

2. Murein polymerizing transglycosylase
   2 Undecaprenyl-diphospho-N-acetylmuramoyl-(N-acetylglucosamine)-L-ala-D-glu-meso-2,6-diaminopimeloyl-D-ala-D-ala [cytosol] -> 2 H+ [cytosol] + Two linked disacharide pentapeptide murein units (uncrosslinked, middle of chain) [periplasm] + 2 Undecaprenyl diphosphate [cytosol]
   Genes: k141_6_27 or k141_6_32 or k141_9_14 or (k141_6_32 and k141_9_14)

3. Murein crosslinking transpeptidase 1A:(A2pm->D-ala) (periplasm)
   Two linked disacharide pentapeptide murein units (uncrosslinked, middle of chain) -> D-Alanine + Two disacharide linked murein units, pentapeptide crosslinked tetrapeptide (A2pm->D-ala) (middle of chain)  (periplasm)
   Genes: k141_23_71 or k141_6_27 or k141_9_14 or (k141_23_71 and k141_6_27) or (k141_23_71 and k141_6_27 and k141_9_14)

4. Murein L,D-carboxypeptidase (murein5px4p) (periplasm), EC 3.4.17.13
   H2O + Two disacharide linked murein units, pentapeptide crosslinked tetrapeptide (A2pm->D-ala) (middle of chain) -> D-Alanyl-D-alanine + Two disacharide linked murein units, tripeptide crosslinked tetrapeptide (A2pm->D-ala) (middle of chain)  (periplasm)

5. Murein crosslinking transpeptidase 1B:(A2pm->A2pm) (periplasm)
   Two linked disacharide pentapeptide murein units (uncrosslinked, middle of chain) -> D-Alanyl-D-alanine + Two disacharide linked murein units, pentapeptide corsslinked tripeptide (A2pm->A2pm) (middle of chain)  (periplasm)
   Genes: k141_9_14